Limosilactobacillus_frumenti_MAG_01_testmultiplegenomes (TheMEMOLab/SalmonMicrobialGenomeAtlas_SMGA): Pantothenate and CoA biosynthesis
Organism: Limosilactobacillus frumenti
9 reactions and 6 genes.
The model file names no subsystems; reactions are grouped by the subsystem or pathway that their identifiers have in BiGG, VMH, KEGG or MetaCyc, so a group may be only a fragment of its pathway.

1. Pantoate NADP plus 2 oxidoreductase, EC 1.1.1.169
   NADP+ + pant_R ⇌ H+ + NADPH + 2-Dehydropantoate  (cytosol)
   Genes: Limosilactobacillus_frumenti_MAG_01__testmultiplegenomes.RAST.CDS.555

2. ATP pantothenate 4 phosphotransferase, EC 2.7.1.33, 2.7.1.34
   ATP + Pantetheine → H+ + ADP + Pantetheine 4'-phosphate  (cytosol)
   Genes: Limosilactobacillus_frumenti_MAG_01__testmultiplegenomes.RAST.CDS.1105

3. ATP pantetheine 4 phosphate adenylyltransferase, EC 2.7.7.3
   ATP + Pantetheine 4'-phosphate → Diphosphate + Dephospho-CoA  (cytosol)
   Genes: Limosilactobacillus_frumenti_MAG_01__testmultiplegenomes.RAST.CDS.452

4. ATP dephospho CoA 3 phosphotransferase, EC 2.7.1.24
   ATP + Dephospho-CoA → H+ + ADP + CoA  (cytosol)
   Genes: Limosilactobacillus_frumenti_MAG_01__testmultiplegenomes.RAST.CDS.129

5. CoA apo acyl carrier protein pantetheinephosphotransferase, EC 2.7.8.-, 2.7.8.7
   CoA + Apoprotein ⇌ Adenosine 3',5'-bisphosphate + ACP  (cytosol)
   Genes: Limosilactobacillus_frumenti_MAG_01__testmultiplegenomes.RAST.CDS.787

6. ATP pantothenate 4 phosphotransferase, EC 2.7.1.33
   ATP + pnto_R → H+ + ADP + D-4'-Phosphopantothenate  (cytosol)
   Genes: Limosilactobacillus_frumenti_MAG_01__testmultiplegenomes.RAST.CDS.1105

7. 4 Phosphopantothenate L cysteine ligase, EC 6.3.2.5
   CTP + L-Cysteine + D-4'-Phosphopantothenate → 2 H+ + Diphosphate + CMP + N-((R)-4-Phosphopantothenoyl)-L-cysteine  (cytosol)
   Genes: Limosilactobacillus_frumenti_MAG_01__testmultiplegenomes.RAST.CDS.1160

8. N R 4 Phosphopantothenoyl L cysteine carboxy lyase, EC 4.1.1.36
   H+ + N-((R)-4-Phosphopantothenoyl)-L-cysteine → CO2 + Pantetheine 4'-phosphate  (cytosol)
   Genes: Limosilactobacillus_frumenti_MAG_01__testmultiplegenomes.RAST.CDS.1160

9. 4 Phosphopantothenate L cysteine ligase, EC 6.3.2.5, 6.3.2.51
   ATP + L-Cysteine + D-4'-Phosphopantothenate → 2 H+ + Diphosphate + AMP + N-((R)-4-Phosphopantothenoyl)-L-cysteine  (cytosol)
   Genes: Limosilactobacillus_frumenti_MAG_01__testmultiplegenomes.RAST.CDS.1160